Cardiolipin Biosynthesis CL(i-12:0/13:0/20:0/a-25:0) (SMP0669635)

Organism: Rattus norvegicus
Category: Metabolite Pathway / Metabolic
Propagated by homology from SMP0228019

Summary:
Cardiolipin (CL) is an important component of the inner mitochondrial membrane where it constitutes about 20% of the total lipid composition. It is essential for the optimal function of numerous enzymes that are involved in mitochondrial energy metabolism (Wikipedia). Cardiolipin biosynthesis occurs mainly in the mitochondria, but there also exists an alternative synthesis route for CDP-diacylglycerol that takes place in the endoplasmic reticulum. This second route may supplement this pathway. All membrane-localized enzymes are coloured dark green in the image. First, dihydroxyacetone phosphate (or glycerone phosphate) from glycolysis is used by the cytosolic enzyme glycerol-3-phosphate dehydrogenase [NAD(+)] to synthesize sn-glycerol 3-phosphate. Second, the mitochondrial outer membrane enzyme glycerol-3-phosphate acyltransferase esterifies an acyl-group to the sn-1 position of sn-glycerol 3-phosphate to form 1-acyl-sn-glycerol 3-phosphate (lysophosphatidic acid or LPA). Third, the enzyme 1-acyl-sn-glycerol-3-phosphate acyltransferase converts LPA into phosphatidic acid (PA or 1,2-diacyl-sn-glycerol 3-phosphate) by esterifying an acyl-group to the sn-2 position of the glycerol backbone. PA is then transferred to the inner mitochondrial membrane to continue cardiolipin synthesis. Fourth, magnesium-dependent phosphatidate cytidylyltransferase catalyzes the conversion of PA into CDP-diacylglycerol. Fifth, CDP-diacylglycerol--glycerol-3-phosphate 3-phosphatidyltransferase synthesizes phosphatidylglycerophosphate (PGP). Sixth, phosphatidylglycerophosphatase and protein-tyrosine phosphatase dephosphorylates PGP to form phosphatidylglycerol (PG). Last, cardiolipin synthase catalyzes the synthesis of cardiolipin by transferring a phosphatidyl group from a second CDP-diacylglycerol to PG. It requires a divalent metal cation cofactor.

References:
PMID 15057822, PMID 22673903, PMID 15489334, PMID 15632090